One subsystem of 699037.5 (emmamglass/PATHGENN), a genome-scale metabolic model of Clostridioides difficile M68: 8 reactions and 19 genes.
The model file names no subsystems; reactions are grouped by the subsystem or pathway that their identifiers have in BiGG, VMH, KEGG or MetaCyc, so a group may be only a fragment of its pathway.
The model names genes by KEGG entries, such as cdc:CD196_1792. These are probably homologs, not this organism's own genes.

- Butanal + NAD + CoA <-> NADH + H+ + Butyryl-CoA in the cytosol. butanal dehydrogenase (EC 1.2.1.10, 1.2.1.57, 1.2.1.87), encoded by cdc:CD196_1792 or pdc:CDIF630_03250 or cdf:CD630_03340.
- Butyryl-CoA + Phosphate <-> Butanoylphosphate + CoA in the cytosol. Butanoyl-Coa:Phosphate Butanoyltransferase (EC 2.3.1.19), encoded by cdf:CD630_07150 or cdf:CD630_24250 or cdf:CD630_01120 or cni:Calni_0776 or ddf:DEFDS_1240.
- ATP + Butyrate <-> ADP + Butanoylphosphate in the cytosol. Atp:Butanoate 1-Phosphotransferase (EC 2.7.2.7), encoded by cdf:CD630_23790 or cdf:CD630_24260 or cdf:CD630_01130.
- Acetate + Butyryl-CoA <-> Butyrate + Acetyl-CoA in the cytosol. Butanoyl-CoA:acetate CoA-transferase (EC 2.8.3.8), encoded by cdf:CD630_26780 or cdc:CD196_2518.
- 4-Hydroxybutanoate + Acetyl-CoA <-> 4-Hydroxybutyryl-CoA + Acetate in the cytosol. RXN-8889 (EC 2.8.3.-), encoded by med:MELS_0437 or cdf:CD630_23390 or ctyk:CTK_C07660.
- 3-Butenoyl-CoA <-> Crotonyl-CoA in the cytosol. Vinylacetyl-CoA delta3-delta2-isomerase (EC 5.3.3.3), encoded by cdf:CD630_23410.
- NADPH + H+ + Succinyl-CoA <-> NADP + CoA + 4-Oxobutanoate in the cytosol. Succinate-Semialdehyde:Nadp+ Oxidoreductase (Coa-Acylating) (EC 1.2.1.76), encoded by cdf:CD630_23420.
- NADH + H+ + 4-Oxobutanoate <-> NAD + 4-Hydroxybutanoate in the cytosol. 4-Hydroxybutanoate:NAD+ oxidoreductase (EC 1.1.1.61, 1.2.1.16), encoded by cdc:CD196_2181.

Genes: cdf:CD630_07150, cdf:CD630_24250, cdf:CD630_01120, cni:Calni_0776, ddf:DEFDS_1240, cdf:CD630_26780, cdc:CD196_2518, cdf:CD630_23790, cdf:CD630_24260, cdf:CD630_01130, cdc:CD196_1792, pdc:CDIF630_03250, cdf:CD630_03340, med:MELS_0437, cdf:CD630_23390, ctyk:CTK_C07660, cdf:CD630_23410, cdf:CD630_23420, cdc:CD196_2181

Subsystem: Butanoate metabolism